Cardiolipin Biosynthesis CL(i-13:0/i-22:0/a-25:0/i-22:0) (SMP0060286, PW061236)

Organism: Homo sapiens
Category: Disease

Summary:
Cardiolipin (CL) is an important component of the inner mitochondrial membrane where it constitutes about 20% of the total lipid composition. It is essential for the optimal function of numerous enzymes that are involved in mitochondrial energy metabolism. (Wikipedia) Cardiolipin biosynthesis occurs mainly in the mitochondria, but there also exists an alternative synthesis route for CDP-diacylglycerol that takes place in the endoplasmic reticulum. This second route may supplement this pathway. All membrane-localized enzymes are coloured dark green in the image. First, dihydroxyacetone phosphate (or glycerone phosphate) from glycolysis is used by the cytosolic enzyme glycerol-3-phosphate dehydrogenase [NAD(+)] to synthesize sn-glycerol 3-phosphate. Second, the mitochondrial outer membrane enzyme glycerol-3-phosphate acyltransferase esterifies an acyl-group to the sn-1 position of sn-glycerol 3-phosphate to form 1-acyl-sn-glycerol 3-phosphate (lysophosphatidic acid or LPA). Third, the enzyme 1-acyl-sn-glycerol-3-phosphate acyltransferase converts LPA into phosphatidic acid (PA or 1,2-diacyl-sn-glycerol 3-phosphate) by esterifying an acyl-group to the sn-2 position of the glycerol backbone. PA is then transferred to the inner mitochondrial membrane to continue cardiolipin synthesis. Fourth, magnesium-dependent phosphatidate cytidylyltransferase catalyzes the conversion of PA into CDP-diacylglycerol. Fifth, CDP-diacylglycerol--glycerol-3-phosphate 3-phosphatidyltransferase synthesizes phosphatidylglycerophosphate (PGP). Sixth, phosphatidylglycerophosphatase and protein-tyrosine phosphatase dephosphorylates PGP to form phosphatidylglycerol (PG). Last, cardiolipin synthase catalyzes the synthesis of cardiolipin by transferring a phosphatidyl group from a second CDP-diacylglycerol to PG. It requires a divalent metal cation cofactor. Newly synthesized cardiolipins undergo remodeling, a process carried out by the enzyme tafazzin. A mutated tafazzin gene disrupts this post-synthetic remodeling and causes Barth syndrome (BTHS), an X-linked human disease (PMID: 16973164). BTHS patients seem to lack acyl specificity and consequently, many potential cardiolipin species can exist (PMID: 16226238).

Proteins:
Phosphatidate cytidylyltransferase 2 (CDS2, O95674); Cardiolipin synthase (CRLS1, Q9UJA2); CDP-diacylglycerol--glycerol-3-phosphate 3-phosphatidyltransferase, mitochondrial (PGS1, Q32NB8); Glycerol-3-phosphate acyltransferase 1, mitochondrial (GPAM, Q9HCL2); Glycerol-3-phosphate dehydrogenase [NAD(+)], cytoplasmic (GPD1, P21695); Phosphatidylglycerophosphatase and protein-tyrosine phosphatase 1 (PTPMT1, Q8WUK0); 1-acyl-sn-glycerol-3-phosphate acyltransferase epsilon (AGPAT5, Q9NUQ2)

Metabolites:
CDP-DG(a-25:0/i-22:0); CDP-DG(i-13:0/i-22:0); CL(i-13:0/i-22:0/a-25:0/i-22:0); Coenzyme A; Cytidine monophosphate; Cytidine triphosphate; Dihydroxyacetone phosphate; Glycerol 3-phosphate; Hydrogen Ion; Isodocosanoyl-CoA; Isotridecanoyl-CoA; LPA(i-13:0/0:0); NAD; NADH; PA(i-13:0/i-22:0); PG(i-13:0/i-22:0); PGP(i-13:0/i-22:0); Phosphate; Pyrophosphate; Water

Reactions and transport:
1. NADH + Dihydroxyacetone phosphate + Hydrogen Ion => NAD + Glycerol 3-phosphate; catalysed by Glycerol-3-phosphate dehydrogenase [NAD(+)], cytoplasmic (GPD1)
2. Isotridecanoyl-CoA + Glycerol 3-phosphate => Coenzyme A + LPA(i-13:0/0:0); catalysed by Glycerol-3-phosphate acyltransferase 1, mitochondrial (GPAM)
3. LPA(i-13:0/0:0) + Isodocosanoyl-CoA => Coenzyme A + PA(i-13:0/i-22:0); catalysed by 1-acyl-sn-glycerol-3-phosphate acyltransferase epsilon (AGPAT5)
4. Cytidine triphosphate + PA(i-13:0/i-22:0) => CDP-DG(i-13:0/i-22:0) + Pyrophosphate; catalysed by Phosphatidate cytidylyltransferase 2 (CDS2); EC 2.7.7.41
5. CDP-DG(i-13:0/i-22:0) + Glycerol 3-phosphate => Cytidine monophosphate + PGP(i-13:0/i-22:0); catalysed by CDP-diacylglycerol--glycerol-3-phosphate 3-phosphatidyltransferase, mitochondrial (PGS1); EC 2.7.8.5
6. Water + PGP(i-13:0/i-22:0) => PG(i-13:0/i-22:0) + Phosphate; catalysed by Phosphatidylglycerophosphatase and protein-tyrosine phosphatase 1 (PTPMT1)
7. PG(i-13:0/i-22:0) + CDP-DG(a-25:0/i-22:0) => Cytidine monophosphate + CL(i-13:0/i-22:0/a-25:0/i-22:0); catalysed by Cardiolipin synthase (CRLS1)

Linked pathways:
Glycolysis via Dihydroxyacetone phosphate

References:
PMID 16678169, PMID 21173190, PMID 22409430, PMID 18238778, PMID 16460752, PMID 24549054, PMID 7772607, PMID 14702039, PMID 17974005